AGORA2 Vibrio parahaemolyticus RIMD 2210633: Benzoate degradation
Organism: Vibrio parahaemolyticus RIMD 2210633
4 reactions and 5 genes.

1. protocatechuate 3,4-dioxygenase (34DCCBR), EC 1.13.11.3
   Protocatechuate + O2 -> 3-Carboxy-cis,cis-muconate + 2 proton  (cytosol)
   Genes: g.421.peg.2821

2. 4-carboxymuconolactone decarboxylase (CMLDC), EC 4.1.1.44
   2-Carboxy-2,5-dihydro-5-oxofuran-2-acetate + proton -> 5-Oxo-4,5-dihydrofuran-2-acetate + Carbon dioxide  (cytosol)
   Genes: g.421.peg.4121 or g.421.peg.3817

3. 3-oxoadipate enol-lactone hydrolase (OXOAEL), EC 3.1.1.24
   5-Oxo-4,5-dihydrofuran-2-acetate + Water -> 3-Oxoadipate + proton  (cytosol)
   Genes: g.421.peg.3276

4. muconate cycloisomerase (MUCCYCI), EC 5.5.1.1
   cis,cis-Muconate + proton <-> mucolactone  (cytosol)
   Genes: g.421.peg.2701

Genes: g.421.peg.2821, g.421.peg.4121, g.421.peg.3817, g.421.peg.2701, g.421.peg.3276